N-Glycan biosynthesis in Chlorobium limicola (strain DSM 245 / NBRC 103803)
Subsystem of Path2Models BMID000000141153, a genome-scale metabolic model of Chlorobium limicola (strain DSM 245 / NBRC 103803). It holds 1 reaction and 1 gene.
The model assigns no subsystems; reactions are grouped by the KEGG pathway of their KEGG reaction, so a group may be only a fragment of its pathway. Arrows are two-way because the pipeline did not curate directions.

1. GDPmannose:dolichyl-phosphate O-beta-D-mannosyltransferase (MNXR59218_i), EC 2.4.1.83
   H(+) + GDP-alpha-D-mannose + Dolichyl phosphate ⇌ Dolichyl phosphate D-mannose + GDP(2-)  (intracellular)
   Genes: Clim_0184
   KEGG R01009